1111729.3 (emmamglass/ProbioticsAndWomensHealth): Lysine biosynthesis
Organism: Corynebacterium sputi DSM 45148
12 reactions and 24 genes.
The model file names no subsystems; reactions are grouped by the subsystem or pathway that their identifiers have in BiGG, VMH, KEGG or MetaCyc, so a group may be only a fragment of its pathway.
Gene identifiers with a prefix, such as sgo:SGO_0459, appear to be sequence matches in KEGG and can belong to other species.

1. N-Succinyl-LL-2,6-diaminoheptanedioate amidohydrolase (rxn01973_c), EC 3.5.1.18
   N-Succinyl-L-2,6-diaminopimelate + H2O ⇌ LL-2,6-Diaminopimelate + Succinate  (cytosol)
   Genes: sgo:SGO_0459 or csph:CSPHI_03940

2. DAPE (rxn27789_c), EC 5.1.1.7
   LL-2,6-Diaminopimelate ⇌ meso-2,6-Diaminopimelate  (cytosol)
   Genes: csph:CSPHI_05655

3. DAP-decarboxylase (rxn27788_c), EC 4.1.1.20
   meso-2,6-Diaminopimelate + H+ → L-Lysine + CO2  (cytosol)
   Genes: clw:CLAC_04515 or alo:CRK58265 or cmq:B840_05470 or caer:CSV91_01285

4. N6-(L-1,3-Dicarboxypropyl)-L-Lysine:Nad+ Oxidoreductase (L-Lysine-Forming) (rxn00510_c), EC 1.5.1.7
   Saccharopine + H2O + NAD ⇌ NADH + 2-Oxoglutarate + L-Lysine + H+  (cytosol)
   Genes: msm:MSMEG_4632

5. 2-Aminoadipic Aminotransferase (rxn17384_c), EC 2.6.1.39
   2-Oxoglutarate + L-2-Aminoadipate ⇌ 2-Oxoadipate + L-Glutamate  (cytosol)
   Genes: anr:Ana3638_18210 or ctm:Cabther_A1999 or sti:Sthe_2225 or boa:Bovatus_02363

6. N-Succinyl-L-2,6-Diaminoheptanedioate:2-Oxoglutarate Amino-Transferase (rxn03087_c), EC 2.6.1.17
   2-Oxoglutarate + N-Succinyl-L-2,6-diaminopimelate ⇌ L-Glutamate + N-Succinyl-L-2-amino-6-oxopimelate  (cytosol)
   Genes: cxe:FOB82_03335 or csph:CSPHI_07160 or crd:CRES_0728

7. Acetyl-L,L-diaminopimelate aminotransferase (rxn03086_c), EC 2.6.1.-
   N-acetyl-LL-2,6-diaminopimelate + 2-Oxoglutarate ⇌ L-2-Acetamido-6-oxopimelate + L-Glutamate  (cytosol)
   Genes: pbv:AR543_01350

8. Succinyl-Coa:2,3,4,5-Tetrahydropyridine-2,6-Dicarboxylate N-Succinyltransferase (rxn03031_c), EC 2.3.1.117
   tetrahydrodipicolinate + H2O + Succinyl-CoA ⇌ N-Succinyl-L-2-amino-6-oxopimelate + CoA  (cytosol)
   Genes: csph:CSPHI_03920

9. Udp-N-Acetylmuramoyl-L-Alanyl-D-Glutamate:(L)-Meso-2,6-Diaminoheptanedioate Gamma-Ligase (Adp-Forming) (rxn02011_c), EC 6.3.2.13
   UDP-N-acetylmuramoyl-L-alanyl-D-glutamate + ATP + meso-2,6-Diaminopimelate → UDP-N-acetylmuramoyl-L-alanyl-D-gamma-glutamyl-meso-2-6-diaminopimelate + ADP + Phosphate + H+  (cytosol)
   Genes: csph:CSPHI_07860

10. UDP-N-acetylmuramoyl-L-alanyl-D-glutamyl-meso-2,6-diaminopimeloyl-D-alanyl-D-alanine synthetase (rxn13914_c), EC 6.3.2.10, 6.3.2.15
   Ala-Ala + UDP-N-acetylmuramoyl-L-alanyl-D-gamma-glutamyl-meso-2-6-diaminopimelate + ATP ⇌ ADP + Phosphate + H+ + UDP-N-acetylmuramoyl-L-alanyl-D-glutamyl-6-carboxy-L-lysyl-D-alanyl- D-alanine  (cytosol)
   Genes: dsf:UWK_01734 or cxe:FOB82_00715 or hmo:HM1_1592 or thu:AC731_011185 or lpv:HYN51_05660

11. (S)-2,3,4,5-tetrahydropyridine-2,6-dicarboxylate:NAD(P)+ oxidoreductase (rxn27816_c), EC 1.3.1.26
   NAD + tetrahydrodipicolinate ⇌ Dihydrodipicolinate + NADH + H+  (cytosol)
   Genes: cxe:FOB82_11175

12. (S)-2,3,4,5-tetrahydropyridine-2,6-dicarboxylate:NAD(P)+ oxidoreductase (rxn27815_c), EC 1.3.1.26
   NADP + tetrahydrodipicolinate ⇌ NADPH + H+ + Dihydrodipicolinate  (cytosol)
   Genes: cxe:FOB82_11175

Genes: anr:Ana3638_18210, ctm:Cabther_A1999, sti:Sthe_2225, boa:Bovatus_02363, sgo:SGO_0459, csph:CSPHI_03940, clw:CLAC_04515, alo:CRK58265, cmq:B840_05470, caer:CSV91_01285, dsf:UWK_01734, cxe:FOB82_00715, hmo:HM1_1592, thu:AC731_011185, lpv:HYN51_05660, msm:MSMEG_4632, csph:CSPHI_03920, cxe:FOB82_11175, csph:CSPHI_07860, cxe:FOB82_03335, csph:CSPHI_07160, crd:CRES_0728, csph:CSPHI_05655, pbv:AR543_01350